reduced_model_S27 (LewisLabUCSD/iCHO3K): SELENOAMINO ACID METABOLISM
Organism: an organism or community that the file does not name
4 reactions and 3 genes.

1. GapFill-R03599
   ferrocytochrome c [mitochondrion] + selenocysteine [cytosol] <-> l-alanine [cytosol] + ferricytochrome c [mitochondrion] + selenide [cytosol]

2. GapFill-R03595
   atp c10h12n5o13p3 + h2o + selenide <-> amp c10h12n5o7p + phosphate + selenophosphate  (cytosol)
   Genes: Sephs2 or Sephs1

3. Selenophosphate synthase (SELNPS), EC 2.7.9.3
   atp c10h12n5o13p3 + h2o + selenide -> amp c10h12n5o7p + 2 proton + phosphate + selenophosphate  (cytosol)
   Genes: Sephs2 or Sephs1

4. selenocysteine lyase (SELCYSLY2)
   pyridoxine 5'-phosphate + selenocysteine -> proton + l-alanine + pyridoxal 5'-phosphate + selenide  (cytosol)
   Genes: Scly